Urea cycle in Bacteroides vulgatus CL09T03C04
Subsystem of AGORA2 Bacteroides vulgatus CL09T03C04, a genome-scale metabolic model of Bacteroides vulgatus CL09T03C04, version 2.01. It holds 9 reactions and 21 genes.

1. Acetylornithine deacetylase, reversible (ACODAr), EC 3.5.1.14, 3.5.1.16
   N(2)-acetyl-L-ornithine + H2O <=> Acetate + Ornithine  (cytosol)
   Genes: (HMPREF1058_RS12780 or WP_005849513.1) or (HMPREF1058_RS12480 or WP_005849590.1 or HMPREF1058_RS06375 or WP_005841484.1)
   MetaNetX MNXR30607

2. L Citrulline N5 carbamoyldihydrolase (CITRH)
   L-citrulline + H2O + 2 H+ <=> CO2 + Ammonium + Ornithine  (cytosol)
   Genes: WP_005851448.1 or WP_005850163.1 or HMPREF1058_RS06845 or HMPREF1058_RS17520 or WP_005848086.1
   MetaNetX MNXR93673

3. Glycine Amidinotransferase, Cytosolic (GLYAMDTRc), EC 2.1.4.1
   L-arginine + Glycine <=> guanidinoacetic acid + Ornithine  (cytosol)
   Genes: WP_005842067.1 or HMPREF1058_RS03840
   MetaNetX MNXR100312

4. ornithine carbamoyltransferase (OCBT), EC 2.1.3.3
   Carbamoyl phosphate + Ornithine <=> L-citrulline + H+ + phosphate  (cytosol)
   Genes: HMPREF1058_RS08640
   MetaNetX MNXR51003

5. Ornithine Decarboxylase (ORNDC), EC 4.1.1.17
   H+ + Ornithine => CO2 + Putrescine  (cytosol)
   Genes: HMPREF1058_RS06195 or WP_005851641.1
   Rhea 22967; KEGG R00670; MetaNetX MNXR102209

6. N-acetyl-g-glutamyl-phosphate reductase (AGPR), EC 1.2.1.38
   2-acetamido-5-oxopentanoate + NADP+ + phosphate <=> N-acetyl-L-gamma-glutamyl phosphate(3-) + H+ + NADPH  (cytosol)
   Genes: HMPREF1058_RS08840 or WP_005841042.1
   MetaNetX MNXR571

7. Arginase (ARGN), EC 3.5.3.1
   L-arginine + H2O => Ornithine + Urea  (cytosol)
   Genes: WP_005851973.1 or HMPREF1058_RS05390
   Rhea 20572; KEGG R00551; MetaNetX MNXR95945

8. L-Glutamate 5-Semialdehyde Dehydratase (Spontaneous) (G5SADs)
   L-Glutamate 5-semialdehyde => 1-Pyrroline-5-carboxylate + H2O + H+  (cytosol)
   Rhea 28237; KEGG R03314; MetaNetX MNXR99897

9. 2-Oxoglutaramate Amidohydrolase (r0085), EC 3.5.1.111, 3.5.1.3
   2-oxoglutaramate + H2O => 2-Oxoglutarate + Ammonium  (cytosol)
   Genes: HMPREF1058_RS08050
   KEGG R00269; MetaNetX MNXR105306

Genes: HMPREF1058_RS12780, WP_005849513.1, HMPREF1058_RS12480, WP_005849590.1, HMPREF1058_RS06375, WP_005841484.1, HMPREF1058_RS08840, WP_005841042.1, WP_005851973.1, HMPREF1058_RS05390, WP_005851448.1, WP_005850163.1, HMPREF1058_RS06845, HMPREF1058_RS17520, WP_005848086.1, WP_005842067.1, HMPREF1058_RS03840, HMPREF1058_RS08640, HMPREF1058_RS06195, WP_005851641.1, HMPREF1058_RS08050